2702.171 (emmamglass/bacterialvaginosis_interactions): Reactions with no subsystem
Organism: Gardnerella vaginalis
90 reactions and 37 genes.
The model names genes by KEGG entries, such as gva:HMPREF0424_0913. These are probably homologs, not this organism's own genes.

- Selenomethionine + H2O + ATP <-> Se-Adenosylselenomethionine + Phosphate + PPi + H+ in the cytosol. Atp:L-Selenomethione S-Adenosyltransferase (EC 2.5.1.6), encoded by gva:HMPREF0424_0913.
- 14 Farnesylfarnesylgeraniol + 37 1-4-Dihydroxy-2-naphthoate <-> 47 2dmmq7 + 27 CO2 + 14 PPi + 135 H+ in the cytosol. R05617_c, encoded by gva:HMPREF0424_0615.
- N-Acetylmuramoyl-Ala + H2O <-> N-Acetyl-D-muramoate + L-Alanine in the cytosol. N-Acetylmuramoyl-Ala amidohydrolase (EC 3.5.1.28), encoded by lagl:BEN83_03485 or cth:Cthe_0605 or aur:HMPREF9243_1865.
- 0.05 L-Histidine + 0.5 L-Alanine + 0.25 L-Arginine + 0.5 L-Asparagine + 0.5 L-Aspartate + 0.05 L-Cysteine + 0.25 L-Glutamine + 0.5 L-Glutamate + 0.5 Glycine + 0.5 L-Isoleucine + 0.5 L-Leucine + 0.5 L-Lysine + 0.25 L-Methionine + 0.5 L-Phenylalanine + 0.25 L-Proline + 0.5 L-Serine + 0.5 L-Threonine + 0.05 L-Tryptophan + 0.25 L-Tyrosine + 0.5 L-Valine + H2O + 20 ATP -> Protein biosynthesis + 20 ADP + 20 Phosphate in the cytosol. Protein biosynthesis, no gene assigned.
- 0.4 Protein biosynthesis + 0.15 RNA transcription + 0.05 DNA replication + 0.05 Lipid + 0.2 Cell Wall polymer + 0.2 Cofactor Pool + 20 H2O + 20 ATP -> Biomass + 20 ADP + 20 Phosphate in the cytosol. Biomass Reaction, no gene assigned.
- L-met-L-ala + H2O <-> L-Alanine + L-Methionine in the cytosol. aminopeptidase (met-ala), no gene assigned.
- L-ala-L-his + H2O <-> L-Alanine + L-Histidine in the cytosol. aminopeptidase (ala-his), no gene assigned.
- L-ala-L-leu + H2O <-> L-Alanine + L-Leucine in the cytosol. aminopeptidase (ala-leu), no gene assigned.
- L-ala-L-gln + H2O <-> L-Alanine + L-Glutamine in the cytosol. aminopeptidase (ala-gln), no gene assigned.
- L-Glutamine + Chorismate -> Pyruvate + L-Glutamate + H+ + ABEE in the cytosol. para-aminobenzoate synthetase component II, no gene assigned.
- 2-Hydroxyethyl-ThPP + Pyruvate <-> (2S)-2-hydroxy-2-methyl-3-oxobutanoate + TPP in the cytosol. (S)-2-Acetolactate pyruvate-lyase (carboxylating) (EC 2.2.1.6), encoded by gva:HMPREF0424_1043.
- 2-Oxobutyrate + 2-Hydroxyethyl-ThPP <-> 2-Aceto-2-hydroxybutanoate + TPP in the cytosol. (S)-2-Aceto-2-hydroxybutanoate pyruvate-lyase (carboxylating) (EC 2.2.1.6), encoded by gva:HMPREF0424_1043.
- Pyruvate + 2-Hydroxyethyl-ThPP <-> TPP + ALCTT in the cytosol. 2-Acetolactate pyruvate-lyase (carboxylating) (EC 2.2.1.6), encoded by gva:HMPREF0424_1043.
- H2O + 1.5 O2 + Phosphate + Pyruvate + H+ <-> CO2 + 2 H2O2 + Acetylphosphate in the cytosol. Pyruvate Oxidase (2), no gene assigned.
- 0.005 Na+ + 0.005 Ca2+ + 0.005 Fe2+ + 0.005 BIOT + 0.005 PAN + 0.005 Pyridoxol + 0.005 Folate + 0.005 Nicotinamide + 0.005 ABEE + 0.005 Riboflavin + 0.005 Thiamin + 0.005 Co2+ + 0.005 Mn2+ + 0.005 Mg + 0.005 K+ + 0.005 Cl- + 0.005 Acetyl-CoA + 0.0005 CoA + 0.0005 FAD + 0.005 NAD + 0.005 NADH + 0.005 NADP + 0.005 NADPH + 0.005 ATP + 0.005 ADP + 0.5 Phosphate + 0.005 PPi + 0.005 GTP + 0.005 GDP -> Cofactor Pool in the cytosol. Cofactor Pool, no gene assigned.
- Adenylylselenate + ATP <-> 3'-Phosphoadenylylselenate + ADP + H+ in the cytosol. ATP:adenylylsulfate 3'-phosphotransferase (EC 2.7.1.25), encoded by rpe:RPE_1761 or gak:X907_0578 or pmob:HG718_01310 or abq:ABAZ39_06030 or azt:TSH58p_03810.
- 2 GTP <-> cdiGMP + 2 PPi + 2 H+ in the cytosol. Pled (EC 2.7.7.65), encoded by mbu:Mbur_1899 or pcay:FRD00_28285 or gba:J421_2715 or bmx:BMS_2753 or cpaf:C6V80_04745.
- dTDPglucose <-> dTDP-galactose in the cytosol. dTDPglucose 4-epimerase (EC 5.1.3.2), encoded by gva:HMPREF0424_1119.
- ATP + D-Fructose <-> ADP + H+ + D-fructose-6-phosphate in the cytosol. Fructokinase (EC 2.7.1.1, 2.7.1.4), encoded by gva:HMPREF0424_0462.
- CTP + tRNA with a 3' cytidine <-> tRNA with a 3' CC + PPi + H+ in the cytosol. CTP:tRNA cytidylyltransferase (EC 2.7.7.72), encoded by chu:CHU_2535.
- tRNA with a 3' CC + ATP <-> tRNA with a 3' CCA end + PPi + H+ in the cytosol. ATP:tRNA adenylyltransferase (EC 2.7.7.72), encoded by chu:CHU_2535.
- H2CO3 + Holo-[carboxylase] + ATP <-> Carboxybiotin-carboxyl-carrier protein + ADP + Phosphate + H+ in the cytosol. biotin carboxylase (EC 6.3.4.14), encoded by gva:HMPREF0424_1199.
- ATP + N-Acetyl-beta-D-glucosamine <-> 2-acetamido-2-deoxy-1-O-phosphonato-alpha-D-glucopyranose + ADP + H+ in the cytosol. ATP:N-acetyl-D-glucosamine 1-phosphotransferase (EC 2.7.1.162), encoded by mro:MROS_1678.
- UDP-L-arabinofuranose <-> UDP-L-arabinose in the cytosol. Os03g0599800 protein (EC 5.4.99.30), encoded by lacy:A4V08_23345 or gva:HMPREF0424_1179.
- Starch <-> Dextrin in the cytosol. Alpha-Amylase, Amy3, Putative / 1,4-Alpha-D-Glucan Glucanohydrolase, Putative (EC 3.2.1.1), encoded by gva:HMPREF0424_1294 or gva:HMPREF0424_0609.
- Monocarboxylic acid amide + H2O <-> Carboxylic acid + NH3 in the cytosol. Monocarboxylic acid amide amidohydrolase (EC 3.5.1.4), encoded by vei:Veis_0353 or lagg:B0E33_10030.
- H2S2O3 + O-Acetyl-L-serine + trdrd <-> Acetate + H+ + Sulfite + L-Cysteine + trdox in the cytosol. O3-Acetyl-L-serine acetate-lyase (adding hydrogen sulfide) (EC 2.5.1.47, 2.5.1.49), encoded by gvg:HMPREF0421_21031 or pfla:Pflav_073950 or gva:HMPREF0424_0640.
- Citrate <-> Acetate + Oxaloacetate in the cytosol. Citrate Oxaloacetate-Lyase (Forming Acetate From The Pro-S Carboxymethyl Group Of Citrate) (EC 4.1.3.6), no gene assigned.
- 3 H2O + NADP + H2S <-> NADPH + 5 H+ + Sulfite in the cytosol. Hydrogen Sulfide Nadp Oxidoreductase, no gene assigned.
- Base Q + tRNA guanine <-> tRNA queuine + Guanine in the cytosol. tRNA-guanine:queuine tRNA-ribosyltransferase (EC 2.4.2.29), encoded by gva:HMPREF0424_1343.
- 1,2-Diacyl-sn-glycerol dihexadecanoyl + UDP-glucose <-> Monoglucosyl-1,2 dipalmitoylglycerol + UDP in the cytosol. palmitoyl-UDP-glucosyltransferase (monoglucosyl), no gene assigned.
- 0.005 Diglucosyl-1,2 dipalmitoylglycerol + 0.005 Phosphatidylglycerophosphate ditetradecanoyl + 0.005 Phosphatidylglycerophosphate dihexadecanoyl + 0.005 Phosphatidylglycerol dioctadecanoyl + 0.005 Diglucosyl-1,2 dimyristoylglycerol + 0.005 Monoglucosyl-1,2 dipalmitoylglycerol + 0.005 Monoglucosyl-1,2 dimyristoylglycerol -> Lipid in the cytosol. Lipid composition, no gene assigned.
- UDP-glucose + Monoglucosyl-1,2 dipalmitoylglycerol <-> UDP + Diglucosyl-1,2 dipalmitoylglycerol in the cytosol. palmitoyl-UDP-glucosyltransferase (diglucosyl), no gene assigned.
- H+ + Glycerol-3-phosphate + Palmitoyl-CoA <-> 1-hexadecanoyl-sn-glycerol 3-phosphate + CoA in the cytosol. Glycerol-3-Phosphate: Acyl-Coa Acyltransferase (16:0) (EC 2.3.1.15), no gene assigned.
- Palmitoyl-CoA + 1-hexadecanoyl-sn-glycerol 3-phosphate <-> 1,2-dihexadecanoyl-sn-glycerol 3-phosphate + CoA in the cytosol. palmitoyl-1-acylglycerol-3-phosphate O-acyltransferase (EC 2.3.1.51), no gene assigned.
- ATP + 1,2-Diacyl-sn-glycerol dihexadecanoyl <-> ADP + 1,2-dihexadecanoyl-sn-glycerol 3-phosphate in the cytosol. diacylglycerol kinase (n-C16:0) (EC 2.7.1.107), no gene assigned.
- CDP-1,2-dihexadecanoylglycerol + H2O <-> CMP + H+ + 1,2-dihexadecanoyl-sn-glycerol 3-phosphate in the cytosol. CDP-Diacylglycerol pyrophostatase (n-C16:0) (EC 3.6.1.26), no gene assigned.
- Myristoyl-CoA + NADPH + O2 + 2 H+ <-> Tetradecenoyl-CoA + 2 H2O + NADP in the cytosol. Myristicoyl-CoA desaturase (n-C14:0CoA -> n-C14:1CoA), no gene assigned.
- 6 H2O + 6 NAD + 5 O2 + 6 CoA + Tetradecenoyl-CoA <-> 6 NADH + 7 Acetyl-CoA + 5 H2O2 + 7 H+ in the cytosol. Fatty acid oxidation (double bond on odd num. carbon), peroxisomal, no gene assigned.
- Acetyl-CoA + Glycine + H2 -> CoA + L-Threonine in the cytosol. Threonine dehydrogenase, no gene assigned.
- 3 H2O + 3 NAD + 3 O2 + 3 CoA + Lignoceroyl-CoA <-> 3 NADH + 3 Acetyl-CoA + 3 H2O2 + 3 H+ + strcoa in the cytosol. fatty acid oxidation (tetradecansoyl-CoA), peroxisomal, no gene assigned.
- strcoa + 1-octadecanoyl-sn-glycerol 3-phosphate + H+ <-> CoA + 1,2-dioctadecanoyl-sn-glycerol 3-phosphate in the cytosol. stearoyl-1-acylglycerol-3-phosphate O-acyltransferase (EC 2.3.1.51), no gene assigned.
- cardiolipin tetraoctadecanoyl + H2O <-> 1,2-dioctadecanoyl-sn-glycerol 3-phosphate + Phosphatidylglycerol dioctadecanoyl in the cytosol. cardiolipin hydrolase (periplasm, n-C18:0), no gene assigned.
- 2 Phosphatidylglycerol dioctadecanoyl <-> Glycerol + cardiolipin tetraoctadecanoyl in the cytosol. cardiolipin synthase (periplasmic, n-C18:0), no gene assigned.
- 3 O2 + 6 H+ + ProtoporphyrinogenIX <-> 6 H2O + Protoporphyrin in the cytosol. Protoporphyrinogen oxidase (EC 1.3.3.4), no gene assigned.
- ProtoporphyrinogenIX <-> 6 H+ + Protoporphyrin in the cytosol. protoporphyrinogen oxidase anaerobic, no gene assigned.
- Dethiobiotin + H2O + ATP + 2 NAD + H2S -> 2 NADH + PPi + AMP + 3 H+ + BIOT in the cytosol. Biotin synthase, no gene assigned.
- Glycerol-3-phosphate + Myristoyl-CoA <-> 1-tetradecanoyl-sn-glycerol 3-phosphate + CoA in the cytosol. myristoyl-glycerol-3-phosphate O-acyltransferase (EC 2.3.1.15), no gene assigned.
- H+ + Myristoyl-CoA + 1-tetradecanoyl-sn-glycerol 3-phosphate <-> CoA + 1,2-ditetradecanoyl-sn-glycerol 3-phosphate in the cytosol. myristoyl-1-acylglycerol-3-phosphate O-acyltransferase (EC 2.3.1.51), no gene assigned.
- 1,2-Diacyl-sn-glycerol ditetradecanoyl + ATP <-> 1,2-ditetradecanoyl-sn-glycerol 3-phosphate + ADP in the cytosol. diacylglycerol kinase (n-C14:0) (EC 2.7.1.107), no gene assigned.
- CDP-1,2-ditetradecanoylglycerol + H2O <-> CMP + H+ + 1,2-ditetradecanoyl-sn-glycerol 3-phosphate in the cytosol. CDP-Diacylglycerol pyrophostatase (n-C14:0) (EC 3.6.1.26), no gene assigned.
- NH3 + ribose-5-phosphate + Glyceraldehyde3-phosphate -> Pyridoxal phosphate + 4 H2O + Phosphate + H+ in the cytosol. Pyridoxal 5'-Phosphate Synthase (Glutamine Hydrolyzing) (EC 4.3.3.6), no gene assigned.
- UTP + N-Acetyl-D-glucosamine1-phosphate <-> PPi + UDP-N-acetyl-D-mannosamine in the cytosol. Utp-Monosaccharide-1-Phosphate Uridylyltransferase (EC 2.7.7.64), no gene assigned.
- ADP + GTP + H+ <-> H2O + Phosphate + AppppA in the cytosol. 5',5'''-P-1,P-4-tetraphosphate phosphorylase, no gene assigned.
- H2O + Fructoselysine 6-phosphate <-> L-Lysine + 6-O-phosphonato-alpha-D-glucopyranose in the cytosol. R08125 (EC 3.5.-.-), no gene assigned.
- 6-O-phosphonato-alpha-D-glucopyranose + NADP <-> NADPH + H+ + 6-phospho-D-glucono-1-5-lactone in the cytosol. Glucose 6-Phosphate Dehydrogenase (G6P-A) (EC 1.1.1.49), encoded by gva:HMPREF0424_0185.
- 3 H2O + Selenide + 6 Oxidizedferredoxin <-> 7 H+ + Selenite + 6 Reducedferredoxin in the cytosol. Hydrogen-sulfide:ferredoxin oxidoreductase (EC 1.8.7.1), no gene assigned.
- 3 H2O + 3 NADPH + Selenide <-> 3 NADP + 10 H+ + Selenite in the cytosol. Hydrogen selenide:NADP+ oxidoreductase (EC 1.8.1.2), no gene assigned.
- TTP + dATP + 0.5 dCTP + 0.5 dGTP + 4 ATP + H2O -> DNA replication + 4 ADP + 4 Phosphate + PPi in the cytosol. DNA replication, no gene assigned.
- UDP-glucose + 1,2-Diacyl-sn-glycerol ditetradecanoyl <-> UDP + Monoglucosyl-1,2 dimyristoylglycerol in the cytosol. myristoyl-UDP-glucosyltransferase (monoglucosyl), no gene assigned.
- Monoglucosyl-1,2 dimyristoylglycerol + UDP-glucose <-> Diglucosyl-1,2 dimyristoylglycerol + UDP in the cytosol. myristoyl-UDP-glucosyltransferase (diglucosyl), no gene assigned.
- Glycerol-3-phosphate + CDP-1,2-ditetradecanoylglycerol <-> Phosphatidylglycerophosphate ditetradecanoyl + CMP in the cytosol. Phosphatidylglycerol synthase (n-C14:0) (EC 2.7.8.5), no gene assigned.
- H2O + CoA -> Adenosine 3-5-bisphosphate + 2 H+ + Phosphopantetheine in the cytosol. AcylCarrierProteinSynthase, no gene assigned.
- H2O + Adenosine 3-5-bisphosphate -> Phosphate + AMP in the cytosol. 3'(2'),5'-BISPHOSPHATE-NUCLEOTIDASE-RXN (EC 3.1.3.7), encoded by kst:KSMBR1_2007 or gva:HMPREF0424_0442 or dal:Dalk_2742.
- UTP + Sedoheptulose7-phosphate <-> UDP + H+ + Sedoheptulose 1,7-bisphosphate in the cytosol. UTP:Sedoheptulose 7-phosphate 1-phosphotransferase (EC 2.7.1.11), no gene assigned.
- CTP + Sedoheptulose7-phosphate <-> H+ + CDP + Sedoheptulose 1,7-bisphosphate in the cytosol. CTP:Sedoheptulose 7-phosphate 1-phosphotransferase (EC 2.7.1.11), no gene assigned.
- 0.5 CTP + 0.5 UTP + 2 ATP + 0.5 GTP + H2O -> RNA transcription + 2 ADP + 2 Phosphate + PPi in the cytosol. RNA transcription, no gene assigned.
- ATP + CoA + tetracosanoate -> Lignoceroyl-CoA + PPi + AMP + H+ in the cytosol. fatty-acid--CoA ligase (n-C24:0), peroxisomal, no gene assigned.
- Ornithine + p-hydroxyphenylpyruvate <-> L-Tyrosine + L-Glutamate5-semialdehyde in the cytosol. Ornithine Ketoacid Aminotransferase (EC 2.6.1.13), no gene assigned.
- L-alanine-D-glutamate-meso-2,6-diaminoheptanedioate-D-alanine + H2O <-> L-alanine-D-glutamate-meso-2,6-diaminoheptanedioate + D-Alanine in the cytosol. tetrapeptide L,D-carboxypeptidase, no gene assigned.
- ATP + UDP-MurNAc + L-alanine-D-glutamate-meso-2,6-diaminoheptanedioate <-> ADP + Phosphate + H+ + UDP-N-acetylmuramoyl-L-alanyl-D-gamma-glutamyl-meso-2-6-diaminopimelate in the cytosol. UDP-N-acetylmuramate:L-alanyl-gamma-D-glutamyl-meso-diaminopimelate ligase, no gene assigned.
- CDPglycerol + N-Acetyl-beta-D-mannosaminyl-1,4-N-acetyl-D- glucosaminyldiphosphoundecaprenol -> CMP + Teichoic acid in the cytosol. Teichoic acid biosynthesis, no gene assigned.
- 0.05 Teichoic acid + 1.5 generic peptidoglycan (mass) -> Cell Wall polymer in the cytosol. Gram positive cell wall biosynthesis, no gene assigned.
- L-Prolinylglycine + H2O -> Glycine + 2 H+ + L-Proline in the cytosol. aminopeptidase (pro-gly) (EC 3.4.11.2), no gene assigned.
- Isopentenyldiphosphate + Farnesylfarnesylgeraniol -> Solanesyl diphosphate + PPi + H+ in the cytosol. (E)-Octaprenyl-Diphosphate:Isopentenyl-Diphosphate Octaprenyltranstransferase (EC 2.5.1.-, 2.5.1.84, 2.5.1.85), no gene assigned.
- Isopentenyldiphosphate + Solanesyl diphosphate -> PPi + H+ + (2E,6E,10E,14E,18E,22E,26E,30E,34E)-3,7,11,15,19,23,27,31,35,39-decamethyltetraconta-2,6,10,14,18,22,26,30,34,38-decaen-1-yl diphosphate in the cytosol. OPPSYN-RXN (EC 2.5.1.-), no gene assigned.
- (2E,6E,10E,14E,18E,22E,26E,30E,34E)-3,7,11,15,19,23,27,31,35,39-decamethyltetraconta-2,6,10,14,18,22,26,30,34,38-decaen-1-yl diphosphate + Isopentenyldiphosphate -> PPi + H+ + Bactoprenyl diphosphate in the cytosol. undecaprenyl-diphosphate synthase, no gene assigned.
- (E,E,E,E,E,E,E,Z,Z) Decaprenyl diphosphate + Isopentenyldiphosphate <-> PPi + H+ + Bactoprenyl diphosphate in the cytosol. undecaprenyl-diphosphate synthase, no gene assigned.
- Undecaprenyl-diphospho-N-acetylmuramoyl-(N-acetylglucosamine)-L-alanyl-gamma-D-glutamyl-L-lysyl-D-alanyl-D-alanine + Undecaprenyl-diphospho-N-acetylmuramoyl--N-acetylglucosamine-L-ala-D-glu-meso-2-6-diaminopimeloyl-D-ala-D-ala + 4 ATP + H2O -> generic peptidoglycan (mass) + Bactoprenyl diphosphate + 0.5 D-Alanine + 4 ADP + 4 Phosphate in the cytosol. Peptidoglycan synthesis, no gene assigned.
- Glycerol-3-phosphate + CDP-1,2-dihexadecanoylglycerol <-> Phosphatidylglycerophosphate dihexadecanoyl + CMP in the cytosol. Phosphatidylglycerol synthase (n-C16:0) (EC 2.7.8.5), no gene assigned.
- Phosphate + Celloheptaose <-> Glucose-1-phosphate + Maltohexaose in the cytosol. rxn41610_c, no gene assigned.
- Maltopentaose + Phosphate <-> Maltotetraose + Glucose-1-phosphate in the cytosol. Maltodextrin phosphorylase (maltopentaose), no gene assigned.
- Maltohexaose + Phosphate <-> Glucose-1-phosphate + Maltopentaose in the cytosol. Maltodextrin phosphorylase (maltohexaose), no gene assigned.
- O2 + L-Aspartate + Glycerone-phosphate -> Quinolinate + 2 H2O + Phosphate + H2O2 + H+ in the cytosol. QUINOLINATE-SYNTHE-MULTI-RXN, no gene assigned.
- H+ + 5 PRPP + 3 Quinolinate -> 6 PPi + 13 CO + 3 Nicotinate ribonucleotide in the cytosol. Nicotinate Nucleotide Pyrophosphate Phosphoribosyltransferase Carboxylating, no gene assigned.
- H2O [extracellular] + ATP [cytosol] + 2 K+ [extracellular] + 3 Na+ [extracellular] <-> ADP [cytosol] + Phosphate [cytosol] + H+ [cytosol] + 2 K+ [cytosol] + 3 Na+ [cytosol]. Sodium Pump (EC 3.6.3.9, 7.2.2.l), no gene assigned.
- 40 H2O + 40 ATP + N2 + 12 Reduced-ferredoxins <-> 40 ADP + 40 Phosphate + 2 NH3 + 26 H+ + 3 H2 + 12 Oxidized-ferredoxins in the cytosol. rxn41598_c (EC 1.18.6.2), no gene assigned.
- 7 Isopentenyldiphosphate + Farnesyldiphosphate <-> 7 PPi + 7 H+ + (E,E,E,E,E,E,E,Z,Z) Decaprenyl diphosphate in the cytosol. Decaprenyl diphosphate synthase, no gene assigned.
- Cyanoglycoside + H2O <-> Cyanohydrin + D-Glucose in the cytosol. Cyanoglycoside glucohydrolase (EC 3.2.1.21), encoded by noa:BKM31_32915 or now:GBF35_11770.
- UDP-glucose + Cyanohydrin <-> Cyanoglycoside + UDP in the cytosol. UDPglucose:(S)-4-hydroxymandelonitrile beta-D-glucosyltransferase (EC 2.4.1.178, 2.4.1.63, 2.4.1.85), no gene assigned.

Genes: gva:HMPREF0424_0913, gva:HMPREF0424_0615, lagl:BEN83_03485, cth:Cthe_0605, aur:HMPREF9243_1865, rpe:RPE_1761, gak:X907_0578, pmob:HG718_01310, abq:ABAZ39_06030, azt:TSH58p_03810, mbu:Mbur_1899, pcay:FRD00_28285, gba:J421_2715, bmx:BMS_2753, cpaf:C6V80_04745, gva:HMPREF0424_1119, gva:HMPREF0424_0462, chu:CHU_2535, noa:BKM31_32915, now:GBF35_11770, gva:HMPREF0424_1199, gva:HMPREF0424_0185, mro:MROS_1678, lacy:A4V08_23345, gva:HMPREF0424_1179, kst:KSMBR1_2007, gva:HMPREF0424_0442, dal:Dalk_2742, gva:HMPREF0424_1294, gva:HMPREF0424_0609, vei:Veis_0353, lagg:B0E33_10030, gvg:HMPREF0421_21031, pfla:Pflav_073950, gva:HMPREF0424_0640, gva:HMPREF0424_1043, gva:HMPREF0424_1343